Pathway: Folate transport and metabolism - Sphingomonas sp. So64.6b
KEGG pathway spso04981
Organism: Sphingomonas sp. So64.6b (Prokaryotes > Bacteria > Alphaproteobacteria > Sphingomonas)
Genes are placed on KEGG's reference pathway by orthology. The organism may not use every step.
Only part of this genome's gene assignments is listed here.
Class: Organismal Systems > Digestive system

Genes
metH (G4G27_10765): 5-methyltetrahydrofolate--homocysteine methyltransferase [K00548; EC 2.1.1.13]
